# Taurine and hypotaurine metabolism - Aquimarina sp. TRL1
KEGG pathway aqr00430
Organism: Aquimarina sp. TRL1 (Prokaryotes > Bacteria > Bacteroidota > Aquimarina)
Genes are placed on KEGG's reference pathway by orthology. The organism may not use every step.
Only part of this genome's gene assignments is listed here.
Class: Metabolism > Metabolism of other amino acids

## Reactions
* Acetyl-CoA <=> Acetyl phosphate. Acetyl-CoA + Orthophosphate <=> CoA + Acetyl phosphate (R00230, EC 2.3.1.8). Catalysed by phosphate acetyltransferase: pta (HN014_15800).
* Taurine => 5-L-Glutamyl-taurine. (5-L-Glutamyl)-peptide + Taurine <=> Peptide + 5-L-Glutamyl-taurine (R01687, EC 2.3.2.2). Catalysed by gamma-glutamyltranspeptidase / glutathione hydrolase: ggt (HN014_20775).

## Modules complete in this genome
* Phosphate acetyltransferase-acetate kinase pathway, acetyl-CoA => acetate (M00579)
